One subsystem of Lactobacillus curvatus strain RI-406 (Tjmoutinho/Lactobacillus), a genome-scale metabolic model of Latilactobacillus curvatus: 5 reactions and 5 genes.
The model file names no subsystems; reactions are grouped by the subsystem or pathway that their identifiers have in BiGG, VMH, KEGG or MetaCyc, so a group may be only a fragment of its pathway.

1. L-ornithine carboxy-lyase (putrescine-forming), EC 4.1.1.17
   Ornithine + H+ -> CO2 + Putrescine  (cytosol)
   Genes: 28038__SBML_DOT SBML_DOT__peg_._370

2. L-glutamate 5-semialdehyde dehydratase (spontaneous)
   L-Glutamate5-semialdehyde -> H2O + H+ + 1-Pyrroline-5-carboxylate  (cytosol)

3. L-Proline:NADP+ 5-oxidoreductase, EC 1.5.1.2
   NADP + L-Proline <-> NADPH + 2 H+ + 1-Pyrroline-5-carboxylate  (cytosol)
   Genes: 28038__SBML_DOT SBML_DOT__peg_._938

4. L-Proline:NAD+ 5-oxidoreductase, EC 1.5.1.2
   NAD + L-Proline <-> NADH + 2 H+ + 1-Pyrroline-5-carboxylate  (cytosol)
   Genes: 28038__SBML_DOT SBML_DOT__peg_._938

5. 4-Guanidinobutanoate amidinohydrolase, EC 3.5.3.7
   H2O + 4-Guanidinobutanoate <-> Urea + GABA  (cytosol)
   Genes: 28038__SBML_DOT SBML_DOT__peg_._186 or 28038__SBML_DOT SBML_DOT__peg_._187

Genes: 28038__SBML_DOT, SBML_DOT__peg_._370, SBML_DOT__peg_._186, SBML_DOT__peg_._187, SBML_DOT__peg_._938

Subsystem: Arginine and proline metabolism